EMBL GEMs Clostridium acetobutylicum ATCC 824: Transport, Outer Membrane Porin
Organism: Clostridium acetobutylicum ATCC 824
57 reactions and 1 gene.
The model file names no subsystems; reactions are grouped by the subsystem or pathway that their identifiers have in BiGG, VMH, KEGG or MetaCyc, so a group may be only a fragment of its pathway.

- L-alanine-D-glutamate-meso-2,6-diaminoheptanedioate [extracellular space] <=> L-alanine-D-glutamate-meso-2,6-diaminoheptanedioate [periplasm]. LalaDgluMdap (tripeptide) transport via diffusion (extracellular to periplasm), no gene assigned.
- L-alanine-D-glutamate-meso-2,6-diaminoheptanedioate-D-alanine [extracellular space] <=> L-alanine-D-glutamate-meso-2,6-diaminoheptanedioate-D-alanine [periplasm]. LalaDgluMdapDala (pentapeptide) transport via diffusion (extracellular to periplasm), no gene assigned.
- 5-Dehydro-D-gluconate [extracellular space] <=> 5-Dehydro-D-gluconate [periplasm]. 5-Dehydro-D-gluconate transport via diffusion (extracellular to periplasm), no gene assigned.
- N-Acetyl-D-glucosamine [extracellular space] <=> N-Acetyl-D-glucosamine [periplasm]. N-Acetyl-D-glucosamine transport via diffusion (extracellular to periplasm), no gene assigned.
- Acetate [extracellular space] <=> Acetate [periplasm]. Acetate transport via diffusion (extracellular to periplasm), encoded by NP_346946.1.
- Adenine [extracellular space] <=> Adenine [periplasm]. Adenine transport via diffusion (extracellular to periplasm), no gene assigned.
- Agmatine [extracellular space] <=> Agmatine [periplasm]. Agmatine transport via diffusion (extracellular to periplasm), no gene assigned.
- D-Alanyl-D-alanine [extracellular space] <=> D-Alanyl-D-alanine [periplasm]. D-alanyl-D-alanine (DalaDala) transport via diffusion (extracellular to periplasm), no gene assigned.
- N-Acetyl-D-glucosamine(anhydrous)N-Acetylmuramic acid [extracellular space] <=> N-Acetyl-D-glucosamine(anhydrous)N-Acetylmuramic acid [periplasm]. GlcNAc-anhMurNAc transport via diffusion (extracellular to periplasm), no gene assigned.
- Arsenite [extracellular space] <=> Arsenite [periplasm]. Arsenite transport via diffusion (extracellular to periplasm), no gene assigned.
- L-Aspartate [extracellular space] <=> L-Aspartate [periplasm]. L-aspartate transport via diffusion (extracellular to periplasm), no gene assigned.
- Butyrate (n-C4:0) [extracellular space] <=> Butyrate (n-C4:0) [periplasm]. Butyrate transport via diffusion (extracellular to periplasm), encoded by NP_346946.1.
- Calcium [extracellular space] <=> Calcium [periplasm]. Calcium (Ca+2) transport via diffusion (extracellular to periplasm) (EC 3.6.3.8), encoded by NP_346946.1.
- Cadmium [extracellular space] <=> Cadmium [periplasm]. Cadmium (Cd+2) transport via diffusion (extracellular to periplasm), encoded by NP_346946.1.
- Chloride [extracellular space] <=> Chloride [periplasm]. Chloride (Cl-1) transport via diffusion (extracellular to periplasm), encoded by NP_346946.1.
- CO2 [extracellular space] <=> CO2 [periplasm]. CO2 transport via diffusion (extracellular to periplasm), encoded by NP_346946.1.
- Co2+ [extracellular space] <=> Co2+ [periplasm]. Cobalt (Co+2) transport via diffusion (extracellular to periplasm), encoded by NP_346946.1.
- L-Carnitine [extracellular space] <=> L-Carnitine [periplasm]. L-carnitine transport via diffusion (extracellular to periplasm), no gene assigned.
- Cu2+ [extracellular space] <=> Cu2+ [periplasm]. Copper (Cu+2) transport via diffusion (extracellular to periplasm), encoded by NP_346946.1.
- Ethanol [extracellular space] <=> Ethanol [periplasm]. Ethanol transport via diffusion (extracellular to periplasm), encoded by NP_346946.1.
- Fe2+ [extracellular space] <=> Fe2+ [periplasm]. Iron (II) transport via diffusion (extracellular to periplasm), encoded by NP_346946.1.
- Fe3+ [extracellular space] <=> Fe3+ [periplasm]. Iron (III) transport via diffusion (extracellular to periplasm), encoded by NP_346946.1.
- Formate [extracellular space] <=> Formate [periplasm]. Formate transport via diffusion (extracellular to periplasm), encoded by NP_346946.1.
- D-Fructose [extracellular space] <=> D-Fructose [periplasm]. D-fructose transport via diffusion (extracellular to periplasm), no gene assigned.
- Sn-Glycero-3-phosphoethanolamine [extracellular space] <=> Sn-Glycero-3-phosphoethanolamine [periplasm]. Glycero-3-phosphoethanolamine transport via diffusion (extracellular to periplasm), no gene assigned.
- D-Galactose [extracellular space] <=> D-Galactose [periplasm]. D-galactose transport via diffusion (extracellular to periplasm), no gene assigned.
- D-Galacturonate [extracellular space] <=> D-Galacturonate [periplasm]. D-galacturonate transport via diffusion (extracellular to periplasm), encoded by NP_346946.1.
- D-Glucuronate [extracellular space] <=> D-Glucuronate [periplasm]. D-glucuronat transport via diffusion (extracellular to periplasm), encoded by NP_346946.1.
- Glycerol 3-phosphate [extracellular space] <=> Glycerol 3-phosphate [periplasm]. Glycerol-3-phosphate transport via diffusion (extracellular to periplasm), no gene assigned.
- Glycerol [extracellular space] <=> Glycerol [periplasm]. Glycerol transport via diffusion (extracellular to periplasm), encoded by NP_346946.1.
- Reduced glutathione [extracellular space] <=> Reduced glutathione [periplasm]. Glutathione transport via diffusion (extracellular to periplasm), no gene assigned.
- H2O [extracellular space] <=> H2O [periplasm]. H2O transport via diffusion (extracellular to periplasm), encoded by NP_346946.1 (can also be spontaneous).
- H2 [extracellular space] <=> H2 [periplasm]. Hydrogen transport via diffusion (extracellular to periplasm), encoded by NP_346946.1.
- H+ [extracellular space] <=> H+ [periplasm]. Proton transport via diffusion (extracellular to periplasm), encoded by NP_346946.1.
- Hypoxanthine [extracellular space] <=> Hypoxanthine [periplasm]. Hypoxanthine transport via diffusion (extracellular to periplasm), encoded by NP_346946.1.
- L-Idonate [extracellular space] <=> L-Idonate [periplasm]. L-idonate transport via diffusion (extracellular to periplasm), no gene assigned.
- L-Isoleucine [extracellular space] <=> L-Isoleucine [periplasm]. L-isoleucine transport via diffusion (extracellular to periplasm), encoded by NP_346946.1.
- L-Leucine [extracellular space] <=> L-Leucine [periplasm]. L-leucine transport via diffusion (extracellular to periplasm), encoded by NP_346946.1.
- L-Lysine [extracellular space] <=> L-Lysine [periplasm]. L-lysine transport via diffusion (extracellular to periplasm), encoded by NP_346946.1.
- Methanol [extracellular space] <=> Methanol [periplasm]. Methanol transport via diffusion (extracellular to periplasm), encoded by NP_346946.1.
- Magnesium [extracellular space] <=> Magnesium [periplasm]. Magnesium (Mg+2) transport via diffusion (extracellular to periplasm), encoded by NP_346946.1.
- Mn2+ [extracellular space] <=> Mn2+ [periplasm]. Manganese (Mn+2) transport via diffusion (extracellular to periplasm), encoded by NP_346946.1.
- Methanesulfonate [extracellular space] <=> Methanesulfonate [periplasm]. Methanesulfonate transport via diffusion (extracellular to periplasm), encoded by NP_346946.1.
- Sodium [extracellular space] <=> Sodium [periplasm]. Sodium transport via diffusion (extracellular to periplasm), encoded by NP_346946.1.
- Ammonium [extracellular space] <=> Ammonium [periplasm]. Ammonia transport via diffusion (extracellular to periplasm), encoded by NP_346946.1 (can also be spontaneous).
- Nickel [extracellular space] <=> Nickel [periplasm]. Nickel transport via diffusion (extracellular to periplasm), encoded by NP_346946.1.
- Nitrite [extracellular space] <=> Nitrite [periplasm]. Nitrite transport via diffusion (extracellular to periplasm), encoded by NP_346946.1.
- Nitrate [extracellular space] <=> Nitrate [periplasm]. Nitrate transport via diffusion (extracellular to periplasm), encoded by NP_346946.1.
- Phosphate [extracellular space] <=> Phosphate [periplasm]. Phosphate transport via diffusion (extracellular to periplasm), encoded by NP_346946.1.
- Propionate (n-C3:0) [extracellular space] <=> Propionate (n-C3:0) [periplasm]. Propionate transport via diffusion, encoded by NP_346946.1.
- Putrescine [extracellular space] <=> Putrescine [periplasm]. Putrescine transport via diffusion (extracellular to periplasm), no gene assigned.
- Pyruvate [extracellular space] <=> Pyruvate [periplasm]. Pyruvate transport via diffusion (extracellular to periplasm), encoded by NP_346946.1.
- Sulfate [extracellular space] <=> Sulfate [periplasm]. Sulfate transport via diffusion (extracellular to periplasm), encoded by NP_346946.1.
- Sucrose [extracellular space] <=> Sucrose [periplasm]. Sucrose transport transport via diffusion (extracellular to periplasm), no gene assigned.
- Taurine [extracellular space] <=> Taurine [periplasm]. Taurine transport via diffusion (extracellular to periplasm), encoded by NP_346946.1.
- L-Valine [extracellular space] <=> L-Valine [periplasm]. L-valine transport via diffusion (extracellular to periplasm), encoded by NP_346946.1.
- Zinc [extracellular space] <=> Zinc [periplasm]. Zinc (Zn+2) transport via diffusion (extracellular to periplasm), encoded by NP_346946.1.